2-Oxocarboxylic acid metabolism - Yersinia entomophaga
KEGG pathway yeg01210
Organism: Yersinia entomophaga (Prokaryotes > Bacteria > Enterobacteria > Yersinia)
The steps and any description are KEGG's general ones. This genome's genes are matched to them by orthology.
Class: Pathway map

2-Oxocarboxylic acids, also called 2-oxo acids and alpha-keto acids, are the most elementary set of metabolites that includes pyruvate (2-oxopropanoate), 2-oxobutanoate, oxaloacetate (2-oxosuccinate) and 2-oxoglutarate. This diagram illustrates the architecture of chain extension and modification reaction modules for 2-oxocarboxylic acids. The chain extension module RM001 is a tricarboxylic pathway where acetyl-CoA derived carbon is used to extend the chain length by one. The chain modification modules RM002 (including RM032) and RM033, together with a reductive amination step (RC00006 or RC00036), generate basic and branched-chain amino acids, respectively. The modification module RM030 is used in the biosynthesis of glucosinolates, a class of plant secondary metabolites, for conversion to oxime followed by addition of thio-glucose moiety. Furthermore, the chain extension from 2-oxoadipate to 2-oxosuberate is followed by coenzyme B biosynthesis in methonogenic archaea.

Valine/isoleucine biosynthesis, pyruvate => valine / 2-oxobutanoate => isoleucine (module M00019, complete in this genome)
1) Pyruvate => (S)-2-Acetolactate. (S)-2-Acetolactate + CO2 <=> 2 Pyruvate (R00226, EC 2.2.1.6). Catalysed by acetolactate synthase I/II/III large subunit: PL78_04675, PL78_07610, PL78_13925; acetolactate synthase I/III small subunit: ilvH (PL78_13930); acetolactate synthase II small subunit: ilvM (PL78_07605).
2) (S)-2-Acetolactate <=> 3-Hydroxy-3-methyl-2-oxobutanoic acid (R05071, EC 1.1.1.86). Catalysed by ketol-acid reductoisomerase: PL78_07580.
3) 3-Hydroxy-3-methyl-2-oxobutanoic acid => (R)-2,3-Dihydroxy-3-methylbutanoate. (R)-2,3-Dihydroxy-3-methylbutanoate + NADP+ <=> 3-Hydroxy-3-methyl-2-oxobutanoic acid + NADPH + H+ (R04440, EC 1.1.1.86). Catalysed by ketol-acid reductoisomerase: PL78_07580.
- Alternative to steps 2-3: (S)-2-Acetolactate => (R)-2,3-Dihydroxy-3-methylbutanoate. (R)-2,3-Dihydroxy-3-methylbutanoate + NADP+ <=> (S)-2-Acetolactate + NADPH + H+ (R04439, EC 1.1.1.86). Catalysed by ketol-acid reductoisomerase: PL78_07580.
4) (R)-2,3-Dihydroxy-3-methylbutanoate => 3-Methyl-2-oxobutanoic acid. (R)-2,3-Dihydroxy-3-methylbutanoate <=> 3-Methyl-2-oxobutanoic acid + H2O (R04441, EC 4.2.1.9). Catalysed by dihydroxy-acid dehydratase: PL78_07595.
5) 3-Methyl-2-oxobutanoic acid <=> L-Valine. L-Valine + 2-Oxoglutarate <=> 3-Methyl-2-oxobutanoic acid + L-Glutamate (R01214, EC 2.6.1.42). Catalysed by branched-chain amino acid aminotransferase: PL78_07600.
6) New starting compound: 2-Oxobutanoate => (S)-2-Aceto-2-hydroxybutanoate. Pyruvate + 2-Oxobutanoate <=> (S)-2-Aceto-2-hydroxybutanoate + CO2 (R08648, EC 2.2.1.6). Catalysed by acetolactate synthase I/II/III large subunit: PL78_04675, PL78_07610, PL78_13925; acetolactate synthase I/III small subunit: ilvH; acetolactate synthase II small subunit: ilvM.
7) (S)-2-Aceto-2-hydroxybutanoate <=> (R)-3-Hydroxy-3-methyl-2-oxopentanoate (R05069, EC 1.1.1.86). Catalysed by ketol-acid reductoisomerase: PL78_07580.
8) (R)-3-Hydroxy-3-methyl-2-oxopentanoate => (R)-2,3-Dihydroxy-3-methylpentanoate. (R)-2,3-Dihydroxy-3-methylpentanoate + NADP+ <=> (R)-3-Hydroxy-3-methyl-2-oxopentanoate + NADPH + H+ (R05068, EC 1.1.1.86). Catalysed by ketol-acid reductoisomerase: PL78_07580.
9) (R)-2,3-Dihydroxy-3-methylpentanoate => (S)-3-Methyl-2-oxopentanoic acid. (R)-2,3-Dihydroxy-3-methylpentanoate <=> (S)-3-Methyl-2-oxopentanoic acid + H2O (R05070, EC 4.2.1.9). Catalysed by dihydroxy-acid dehydratase: PL78_07595.
10) (S)-3-Methyl-2-oxopentanoic acid <=> L-Isoleucine. L-Isoleucine + 2-Oxoglutarate <=> (S)-3-Methyl-2-oxopentanoic acid + L-Glutamate (R02199, EC 2.6.1.42). Catalysed by branched-chain amino acid aminotransferase: PL78_07600.

Citrate cycle, first carbon oxidation, oxaloacetate => 2-oxoglutarate (module M00010, complete in this genome)
1) Oxaloacetate + Acetyl-CoA => Citrate. Citrate + CoA <=> Acetyl-CoA + H2O + Oxaloacetate (R00351, EC 2.3.3.1). Catalysed by citrate synthase: gltA (PL78_01430).
2) Citrate => Isocitrate. Citrate <=> cis-Aconitate + H2O (R01325, EC 4.2.1.3). Catalysed by aconitate hydratase: PL78_05010; aconitate hydratase 2 / 2-methylisocitrate dehydratase: PL78_14135. Then: Isocitrate <=> cis-Aconitate + H2O (R01900, EC 4.2.1.3). Catalysed by aconitate hydratase: PL78_05010; aconitate hydratase 2 / 2-methylisocitrate dehydratase: PL78_14135. Alternatively: Citrate <=> Isocitrate (R01324, EC 4.2.1.3). Catalysed by aconitate hydratase: PL78_05010; aconitate hydratase 2 / 2-methylisocitrate dehydratase: PL78_14135.
3) Isocitrate => 2-Oxoglutarate. Isocitrate + NADP+ <=> Oxalosuccinate + NADPH + H+ (R01899, EC 1.1.1.42). Catalysed by isocitrate dehydrogenase: PL78_03290. Then: Oxalosuccinate <=> 2-Oxoglutarate + CO2 (R00268, EC 1.1.1.42). Catalysed by isocitrate dehydrogenase: PL78_03290. Alternatively: Isocitrate + NADP+ <=> 2-Oxoglutarate + CO2 + NADPH + H+ (R00267, EC 1.1.1.42). Catalysed by isocitrate dehydrogenase: PL78_03290.

Ornithine biosynthesis, glutamate => ornithine (module M00028, complete in this genome)
1) L-Glutamate => N-Acetyl-L-glutamate. Acetyl-CoA + L-Glutamate <=> CoA + N-Acetyl-L-glutamate (R00259, EC 2.3.1.1). Catalysed by amino-acid N-acetyltransferase: PL78_08775.
2) N-Acetyl-L-glutamate => N-Acetyl-L-glutamate 5-phosphate. ATP + N-Acetyl-L-glutamate <=> ADP + N-Acetyl-L-glutamate 5-phosphate (R02649, EC 2.7.2.8). Catalysed by acetylglutamate kinase: PL78_07760.
3) N-Acetyl-L-glutamate 5-phosphate => N-Acetyl-L-glutamate 5-semialdehyde. N-Acetyl-L-glutamate 5-semialdehyde + Orthophosphate + NADP+ <=> N-Acetyl-L-glutamate 5-phosphate + NADPH + H+ (R03443, EC 1.2.1.38). Catalysed by N-acetyl-gamma-glutamyl-phosphate reductase: PL78_07765.
4) N-Acetyl-L-glutamate 5-semialdehyde => N-Acetylornithine. N-Acetylornithine + 2-Oxoglutarate <=> N-Acetyl-L-glutamate 5-semialdehyde + L-Glutamate (R02283, EC 2.6.1.11). Catalysed by acetylornithine/N-succinyldiaminopimelate aminotransferase: argD (PL78_11495).
5) N-Acetylornithine => L-Ornithine. N-Acetylornithine + H2O <=> Acetate + L-Ornithine (R00669, EC 3.5.1.16). Catalysed by acetylornithine deacetylase: PL78_07770.

Leucine biosynthesis, 2-oxoisovalerate => 2-oxoisocaproate (module M00432, complete in this genome)
1) 3-Methyl-2-oxobutanoic acid + Acetyl-CoA => alpha-Isopropylmalate. alpha-Isopropylmalate + CoA <=> Acetyl-CoA + 3-Methyl-2-oxobutanoic acid + H2O (R01213, EC 2.3.3.13). Catalysed by 2-isopropylmalate synthase: PL78_13910.
2) alpha-Isopropylmalate => (2R,3S)-3-Isopropylmalate. alpha-Isopropylmalate <=> 2-Isopropylmaleate + H2O (R03968, EC 4.2.1.33). Catalysed by 3-isopropylmalate/(R)-2-methylmalate dehydratase large subunit: PL78_13900; 3-isopropylmalate/(R)-2-methylmalate dehydratase small subunit: leuD (PL78_13895). Then: (2R,3S)-3-Isopropylmalate <=> 2-Isopropylmaleate + H2O (R04001, EC 4.2.1.33). Catalysed by 3-isopropylmalate/(R)-2-methylmalate dehydratase large subunit: PL78_13900; 3-isopropylmalate/(R)-2-methylmalate dehydratase small subunit: leuD.
3) (2R,3S)-3-Isopropylmalate => 4-Methyl-2-oxopentanoate. (2R,3S)-3-Isopropylmalate + NAD+ <=> (2S)-2-Isopropyl-3-oxosuccinate + NADH + H+ (R04426, EC 1.1.1.85). Catalysed by 3-isopropylmalate dehydrogenase: PL78_13905. Then: 4-Methyl-2-oxopentanoate + CO2 <=> (2S)-2-Isopropyl-3-oxosuccinate (R01652). Non-enzymatic.

Pyruvate oxidation, pyruvate => acetyl-CoA (module M00307, complete in this genome)
1) Pyruvate + Thiamin diphosphate => 2-(alpha-Hydroxyethyl)thiamine diphosphate. Pyruvate + Thiamin diphosphate <=> 2-(alpha-Hydroxyethyl)thiamine diphosphate + CO2 (R00014, EC 1.2.4.1, 2.2.1.6). Catalysed by pyruvate dehydrogenase E1 component: aceE (PL78_14105); acetolactate synthase I/II/III large subunit: PL78_04675, PL78_07610, PL78_13925; acetolactate synthase I/III small subunit: ilvH; acetolactate synthase II small subunit: ilvM.
2) 2-(alpha-Hydroxyethyl)thiamine diphosphate + Enzyme N6-(lipoyl)lysine <=> [Dihydrolipoyllysine-residue acetyltransferase] S-acetyldihydrolipoyllysine + Thiamin diphosphate (R03270, EC 1.2.4.1). Catalysed by pyruvate dehydrogenase E1 component: aceE.
3) [Dihydrolipoyllysine-residue acetyltransferase] S-acetyldihydrolipoyllysine => Acetyl-CoA + Enzyme N6-(dihydrolipoyl)lysine. Acetyl-CoA + Enzyme N6-(dihydrolipoyl)lysine <=> CoA + [Dihydrolipoyllysine-residue acetyltransferase] S-acetyldihydrolipoyllysine (R02569, EC 2.3.1.12). Catalysed by pyruvate dehydrogenase E2 component (dihydrolipoyllysine-residue acetyltransferase): aceF (PL78_14110).
- Alternative to steps 1-3: Pyruvate => Acetyl-CoA. Pyruvate + CoA + NAD+ <=> Acetyl-CoA + CO2 + NADH + H+ (R00209, EC 1.2.1.104). Catalysed by pyruvate dehydrogenase E1 component: aceE; dihydrolipoyl dehydrogenase: PL78_07710, PL78_14115; pyruvate dehydrogenase E2 component (dihydrolipoyllysine-residue acetyltransferase): aceF. Alternatively: 2 Reduced ferredoxin + Acetyl-CoA + CO2 + 2 H+ <=> 2 Oxidized ferredoxin + Pyruvate + CoA (R01196, EC 1.2.7.1). Catalysed by pyruvate-ferredoxin/flavodoxin oxidoreductase: PL78_05600. Alternatively: Pyruvate + CoA + Oxidized flavodoxin <=> Acetyl-CoA + CO2 + Reduced flavodoxin (R10866, EC 1.2.8.1). Catalysed by pyruvate-ferredoxin/flavodoxin oxidoreductase: PL78_05600.
4) Enzyme N6-(dihydrolipoyl)lysine => Enzyme N6-(lipoyl)lysine. Enzyme N6-(dihydrolipoyl)lysine + NAD+ <=> Enzyme N6-(lipoyl)lysine + NADH + H+ (R07618, EC 1.8.1.4). Catalysed by dihydrolipoyl dehydrogenase: PL78_07710, PL78_14115.

Isoleucine biosynthesis, pyruvate => 2-oxobutanoate (module M00535, partly present)
1) Pyruvate => (R)-2-Methylmalate. Reaction R07399. No gene is listed for this step.
2) (R)-2-Methylmalate => 2-Methylmaleate. (R)-2-Methylmalate <=> 2-Methylmaleate + H2O (R03896, EC 4.2.1.35). Catalysed by 3-isopropylmalate/(R)-2-methylmalate dehydratase large subunit: PL78_13900; 3-isopropylmalate/(R)-2-methylmalate dehydratase small subunit: leuD.
3) 2-Methylmaleate => D-erythro-3-Methylmalate. 2-Methylmaleate + H2O <=> D-erythro-3-Methylmalate (R03898, EC 4.2.1.35). Catalysed by 3-isopropylmalate/(R)-2-methylmalate dehydratase large subunit: PL78_13900; 3-isopropylmalate/(R)-2-methylmalate dehydratase small subunit: leuD.
4) D-erythro-3-Methylmalate => 2-Oxobutanoate. 2-Oxobutanoate + CO2 + NADH + H+ <=> D-erythro-3-Methylmalate + NAD+ (R00994, EC 1.1.1.85). Catalysed by 3-isopropylmalate dehydrogenase: PL78_13905.

Further reactions
- L-Aspartate => 4-Phospho-L-aspartate. ATP + L-Aspartate <=> ADP + 4-Phospho-L-aspartate (R00480, EC 2.7.2.4). Catalysed by aspartate kinase: PL78_11045.
- 4-Phospho-L-aspartate => L-Aspartate 4-semialdehyde. L-Aspartate 4-semialdehyde + Orthophosphate + NADP+ <=> 4-Phospho-L-aspartate + NADPH + H+ (R02291, EC 1.2.1.11). Catalysed by aspartate-semialdehyde dehydrogenase: PL78_11815.
- 2-Oxoglutarate <=> L-Glutamate. L-Alanine + 2-Oxoglutarate <=> Pyruvate + L-Glutamate (R00258, EC 2.6.1.2). Catalysed by alanine-synthesizing transaminase: PL78_16645.
- Links 2-Oxoglutarate + L-Phenylalanine and L-Glutamate + Phenylpyruvate. L-Phenylalanine + 2-Oxoglutarate <=> Phenylpyruvate + L-Glutamate (R00694, EC 2.6.1.1). Catalysed by aspartate aminotransferase: PL78_02725.
- Links 2-Oxoglutarate + L-Tyrosine and L-Glutamate + 3-(4-Hydroxyphenyl)pyruvate. L-Tyrosine + 2-Oxoglutarate <=> 3-(4-Hydroxyphenyl)pyruvate + L-Glutamate (R00734, EC 2.6.1.1). Catalysed by aspartate aminotransferase: PL78_02725.
- 2-Oxoglutarate => Succinyl-CoA. 2-Oxoglutarate + CoA + NAD+ <=> Succinyl-CoA + CO2 + NADH + H+ (R08549, EC 1.2.1.105). Catalysed by 2-oxoglutarate dehydrogenase E1 component: PL78_01455; dihydrolipoyl dehydrogenase: PL78_07710, PL78_14115; 2-oxoglutarate dehydrogenase E2 component (dihydrolipoamide succinyltransferase): PL78_01460.
- 2-Oxoadipate => Glutaryl-CoA. 2-Oxoadipate + CoA + NAD+ <=> Glutaryl-CoA + CO2 + NADH + H+ (R01933, EC 1.2.1.-). Catalysed by dihydrolipoyl dehydrogenase: PL78_07710, PL78_14115; 2-oxoglutarate dehydrogenase E2 component (dihydrolipoamide succinyltransferase): PL78_01460.
- (S)-2-Acetolactate => (R)-Acetoin. (S)-2-Acetolactate <=> (R)-Acetoin + CO2 (R02948, EC 4.1.1.5). Catalysed by acetolactate decarboxylase: PL78_04670.
- 3-Methyl-2-oxobutanoic acid => 2-Methylpropanoyl-CoA. 3-Methyl-2-oxobutanoic acid + CoA + NAD+ <=> 2-Methylpropanoyl-CoA + CO2 + NADH + H+ (R01210, EC 1.2.1.25). Catalysed by dihydrolipoyl dehydrogenase: PL78_07710, PL78_14115.
- 2-Oxobutanoate <=> (S)-2-Aminobutanoate. (S)-2-Aminobutanoate + 2-Oxoglutarate <=> 2-Oxobutanoate + L-Glutamate (R10991, EC 2.6.1.42). Catalysed by branched-chain amino acid aminotransferase: PL78_07600.
- (S)-3-Methyl-2-oxopentanoic acid => (S)-2-Methylbutanoyl-CoA. (S)-3-Methyl-2-oxopentanoic acid + CoA + NAD+ <=> (S)-2-Methylbutanoyl-CoA + CO2 + NADH + H+ (R03171, EC 1.2.1.25). Catalysed by dihydrolipoyl dehydrogenase: PL78_07710, PL78_14115.
- Oxaloacetate <=> L-Aspartate. L-Aspartate + 2-Oxoglutarate <=> Oxaloacetate + L-Glutamate (R00355, EC 2.6.1.1). Catalysed by aspartate aminotransferase: PL78_02725.
- alpha-Isopropylmalate => (2R,3S)-3-Isopropylmalate. (2R,3S)-3-Isopropylmalate <=> alpha-Isopropylmalate (R10170, EC 4.2.1.33). Catalysed by 3-isopropylmalate/(R)-2-methylmalate dehydratase large subunit: PL78_13900; 3-isopropylmalate/(R)-2-methylmalate dehydratase small subunit: leuD.
- (2R,3S)-3-Isopropylmalate => 4-Methyl-2-oxopentanoate. (2R,3S)-3-Isopropylmalate + NAD+ <=> 4-Methyl-2-oxopentanoate + CO2 + NADH + H+ (R10052, EC 1.1.1.85). Catalysed by 3-isopropylmalate dehydrogenase: PL78_13905.
- 4-Methyl-2-oxopentanoate <=> L-Leucine. L-Leucine + 2-Oxoglutarate <=> 4-Methyl-2-oxopentanoate + L-Glutamate (R01090, EC 2.6.1.42). Catalysed by branched-chain amino acid aminotransferase: PL78_07600.
- 4-Methyl-2-oxopentanoate => 3-Methylbutanoyl-CoA. 4-Methyl-2-oxopentanoate + CoA + NAD+ <=> 3-Methylbutanoyl-CoA + CO2 + NADH + H+ (R01651, EC 1.2.1.25). Catalysed by dihydrolipoyl dehydrogenase: PL78_07710, PL78_14115.
- 2-(2'-Methylthio)ethylmalic acid <=> 3-(2'-Methylthio)ethylmalic acid (R08620, EC 4.2.1.170). Catalysed by 3-isopropylmalate/(R)-2-methylmalate dehydratase large subunit: PL78_13900.
- Links 2-Oxo-5-methylthiopentanoic acid and Homomethionine. 2-Oxo-5-methylthiopentanoic acid + L-Amino acid <=> Homomethionine + 2-Oxo acid (R08622, EC 2.6.1.-). Catalysed by branched-chain amino acid aminotransferase: PL78_07600.
- 2-(3'-Methylthio)propylmalic acid <=> 3-(3'-Methylthio)propylmalic acid (R08624, EC 4.2.1.170). Catalysed by 3-isopropylmalate/(R)-2-methylmalate dehydratase large subunit: PL78_13900.
- Links 2-Oxo-6-methylthiohexanoic acid and Dihomomethionine. 2-Oxo-6-methylthiohexanoic acid + L-Amino acid <=> Dihomomethionine + 2-Oxo acid (R08626, EC 2.6.1.-). Catalysed by branched-chain amino acid aminotransferase: PL78_07600.
- 2-(4'-Methylthio)butylmalic acid <=> 3-(4'-Methylthio)butylmalic acid (R08628, EC 4.2.1.170). Catalysed by 3-isopropylmalate/(R)-2-methylmalate dehydratase large subunit: PL78_13900.
- 2-(5'-Methylthio)pentylmalic acid <=> 3-(5'-Methylthio)pentylmalic acid (R08634, EC 4.2.1.170). Catalysed by 3-isopropylmalate/(R)-2-methylmalate dehydratase large subunit: PL78_13900.
- 2-(6'-Methylthio)hexylmalic acid <=> 3-(6'-Methylthio)hexylmalic acid (R08641, EC 4.2.1.170). Catalysed by 3-isopropylmalate/(R)-2-methylmalate dehydratase large subunit: PL78_13900.
- 2-(7'-Methylthio)heptylmalic acid <=> 3-(7'-Methylthio)heptylmalic acid (R08645, EC 4.2.1.170). Catalysed by 3-isopropylmalate/(R)-2-methylmalate dehydratase large subunit: PL78_13900.

Modules complete in this genome
- Valine/isoleucine biosynthesis, pyruvate => valine / 2-oxobutanoate => isoleucine (M00019)
- Ornithine biosynthesis, glutamate => ornithine (M00028)
- Citrate cycle, first carbon oxidation, oxaloacetate => 2-oxoglutarate (M00010)
- Citrate cycle, second carbon oxidation, 2-oxoglutarate => oxaloacetate (M00011)
- Leucine biosynthesis, 2-oxoisovalerate => 2-oxoisocaproate (M00432)
- Pyruvate oxidation, pyruvate => acetyl-CoA (M00307)
